AGORA2 Salmonella enterica subsp enterica serovar Enteritidis str 561362 1 1: Citric acid cycle
Organism: Salmonella enterica subsp enterica serovar Enteritidis str 561362 1 1
22 reactions and 33 genes.

- Citrate ⇌ cis-Aconitate + H2O in the cytosol. aconitase (half-reaction A, Citrate hydro-lyase) (EC 4.2.1.3), encoded by SEEE6211_RS26050 or (SEEE6211_RS42085 and SEEE6211_RS42085).
- cis-Aconitate + H2O ⇌ Isocitrate in the cytosol. aconitase (half-reaction B, Isocitrate hydro-lyase) (EC 4.2.1.3), encoded by SEEE6211_RS26050 or (SEEE6211_RS42085 and SEEE6211_RS42085).
- Isocitrate + NAD+ → 2-Oxoglutarate + CO2 + NADH in the cytosol. isocitrate dehydrogenase NAD irreversible, no gene assigned.
- 2-Oxoglutarate + H+ + Thiamine diphosphate → 3-Carboxy-1-hydroxypropyl-ThPP + CO2 in the cytosol. 2-oxoglutarate dehydrogenase (EC 1.2.4.2), encoded by 984217.3.352_13.peg or 984217.3.4260_12.peg or 984217.3.4261_11.peg.
- 3-Carboxy-1-hydroxypropyl-ThPP + lipoamide ⇌ S-Succinyldihydrolipoamide + Thiamine diphosphate in the cytosol. 3-Carboxy-1-hydroxypropyl-ThPP:lipoamide (EC 1.2.4.2), encoded by 984217.3.352_13.peg or 984217.3.4260_12.peg or 984217.3.4261_11.peg.
- Isocitrate + NADP+ → 2-Oxoglutarate + CO2 + NADPH in the cytosol. Isocitrate Dehydrogenase (NADP) (EC 1.1.1.42), encoded by 984217.3.863_7.peg.
- Isocitrate → glyoxylate + Succinate in the cytosol. Isocitrate lyase (EC 4.1.3.1), encoded by 984217.3.654_41.peg.
- FAD + Succinate → FADH2 + Fumarate in the cytosol. succinate dehydrogenase, no gene assigned.
- Fumarate + Menaquinol 8 → Menaquinone 8 + Succinate in the cytosol. fumarate reductase (EC 1.3.99.1), encoded by 984217.3.507_24.peg or 984217.3.508_26.peg.
- Menaquinone 8 + Succinate → Fumarate + Menaquinol 8 in the cytosol. succinate dehydrogenase (irreversible) (menaquinone8), encoded by 984217.3.4264_33.peg or 984217.3.4265_29.peg.
- 2-Demethylmenaquinol 8 + Fumarate → 2-Demethylmenaquinone 8 + Succinate in the cytosol. fumarate reductase (EC 1.3.99.1), encoded by 984217.3.507_24.peg or 984217.3.508_26.peg.
- Ubiquinone-8 + Succinate → Fumarate + Ubiquinol-8 in the cytosol. succinate dehydrogenase (irreversible) (EC 1.3.5.2), encoded by 984217.3.4264_33.peg or 984217.3.4265_29.peg.
- Fumarate + Ubiquinol-8 → Ubiquinone-8 + Succinate in the cytosol. fumarate reductase (EC 1.3.99.1), no gene assigned.
- ATP + CoA + Succinate ⇌ ADP + phosphate + Succinyl-CoA in the cytosol. succinyl-CoA synthetase (ADP-forming) (EC 6.2.1.5), encoded by 984217.3.4258_20.peg or 984217.3.4259_21.peg.
- dihydrolipoamide + Succinyl-CoA → S-Succinyldihydrolipoamide + CoA in the cytosol. succinyl-CoA:enzyme N6-(dihydrolipoyl)lysine S-succinyltransferase, irreversible, encoded by 984217.3.352_13.peg or 984217.3.4260_12.peg or 984217.3.4261_11.peg.
- Fumarate + H2O ⇌ L-malate in the cytosol. Fumarase (EC 4.2.1.2), encoded by 984217.3.3502_34.peg or 984217.3.3503_36.peg or 984217.3.522_36.peg or 984217.3.547_35.peg.
- L-malate + NAD+ ⇌ H+ + NADH + Oxaloacetate in the cytosol. Malate Dehydrogenase (EC 1.1.1.299, 1.1.1.37), encoded by 984217.3.3293_38.peg.
- Citrate + CoA + H+ ⇌ Acetyl-CoA + H2O + Oxaloacetate in the cytosol. Oxaloacetate synthase, reversible (EC 2.3.3.1, 2.3.3.3, 4.1.3.7), encoded by 984217.3.4266.peg.
- ATP + Oxaloacetate → ADP + CO2 + Phosphoenolpyruvate in the cytosol. phosphoenolpyruvate carboxykinase (EC 4.1.1.49), encoded by SEEE6211_RS39425.
- L-malate + NAD+ → CO2 + NADH + Pyruvate in the cytosol. malic enzyme (NAD) (EC 1.1.1.38), encoded by SEEE6211_RS41250.
- Citrate → Acetate + Oxaloacetate in the cytosol. Citrate Lyase (EC 4.1.3.6), encoded by (SEEE6211_RS44800 or SEEE6211_RS26540) or (SEEE6211_RS44805 or SEEE6211_RS26535) or (SEEE6211_RS44795 or SEEE6211_RS26545).
- FADH2 + Ubiquinone-8 ⇌ FAD + Ubiquinol-8 in the cytosol. succinate dehyrdogenase (EC 1.3.99.1), encoded by ((SEEE6211_RS44300 or SEEE6211_RS26800) and (SEEE6211_RS26795 or SEEE6211_RS44305)) or SEEE6211_RS44315 or SEEE6211_RS44310.

Genes: 984217.3.352_13.peg, 984217.3.4260_12.peg, 984217.3.4261_11.peg, SEEE6211_RS26050, SEEE6211_RS42085, SEEE6211_RS44800, SEEE6211_RS26540, SEEE6211_RS44805, SEEE6211_RS26535, SEEE6211_RS44795, SEEE6211_RS26545, 984217.3.507_24.peg, 984217.3.508_26.peg, 984217.3.3502_34.peg, 984217.3.3503_36.peg, 984217.3.522_36.peg, 984217.3.547_35.peg, 984217.3.863_7.peg, 984217.3.654_41.peg, 984217.3.3293_38.peg, SEEE6211_RS41250, 984217.3.4266.peg, SEEE6211_RS39425, SEEE6211_RS44300, SEEE6211_RS26800, SEEE6211_RS26795, SEEE6211_RS44305, SEEE6211_RS44315, SEEE6211_RS44310, 984217.3.4264_33.peg, 984217.3.4265_29.peg, 984217.3.4258_20.peg, 984217.3.4259_21.peg